Cardiolipin Biosynthesis CL(13:0/13:0/a-17:0/18:2(9Z,11Z)) (SMP0665794)

Organism: Rattus norvegicus
Category: Metabolite Pathway / Metabolic
Propagated by homology from SMP0225292

Summary:
Cardiolipin (CL) is an important component of the inner mitochondrial membrane where it constitutes about 20% of the total lipid composition. It is essential for the optimal function of numerous enzymes that are involved in mitochondrial energy metabolism (Wikipedia). Cardiolipin biosynthesis occurs mainly in the mitochondria, but there also exists an alternative synthesis route for CDP-diacylglycerol that takes place in the endoplasmic reticulum. This second route may supplement this pathway. All membrane-localized enzymes are coloured dark green in the image. First, dihydroxyacetone phosphate (or glycerone phosphate) from glycolysis is used by the cytosolic enzyme glycerol-3-phosphate dehydrogenase [NAD(+)] to synthesize sn-glycerol 3-phosphate. Second, the mitochondrial outer membrane enzyme glycerol-3-phosphate acyltransferase esterifies an acyl-group to the sn-1 position of sn-glycerol 3-phosphate to form 1-acyl-sn-glycerol 3-phosphate (lysophosphatidic acid or LPA). Third, the enzyme 1-acyl-sn-glycerol-3-phosphate acyltransferase converts LPA into phosphatidic acid (PA or 1,2-diacyl-sn-glycerol 3-phosphate) by esterifying an acyl-group to the sn-2 position of the glycerol backbone. PA is then transferred to the inner mitochondrial membrane to continue cardiolipin synthesis. Fourth, magnesium-dependent phosphatidate cytidylyltransferase catalyzes the conversion of PA into CDP-diacylglycerol. Fifth, CDP-diacylglycerol--glycerol-3-phosphate 3-phosphatidyltransferase synthesizes phosphatidylglycerophosphate (PGP). Sixth, phosphatidylglycerophosphatase and protein-tyrosine phosphatase dephosphorylates PGP to form phosphatidylglycerol (PG). Last, cardiolipin synthase catalyzes the synthesis of cardiolipin by transferring a phosphatidyl group from a second CDP-diacylglycerol to PG. It requires a divalent metal cation cofactor.

References:
PMID 15057822, PMID 22673903, PMID 15489334, PMID 15632090